One subsystem of 1354.501 (emmamglass/ProbioticsAndWomensHealth), a genome-scale metabolic model of Enterococcus hirae: 9 reactions and 9 genes.
The model file names no subsystems; reactions are grouped by the subsystem or pathway that their identifiers have in BiGG, VMH, KEGG or MetaCyc, so a group may be only a fragment of its pathway.
Identifiers like ehr:EHR_13940 are KEGG genes, often of other species, which seem to stand in for this genome's matching genes.

1. Hydroxymethylpyrimidine Kinase (Phosphorylating), EC 2.7.1.49
   Toxopyrimidine + ATP <-> ADP + H+ + 4-Amino-5-phosphomethyl-2-methylpyrimidine  (cytosol)
   Genes: ehr:EHR_13940 or ehr:EHR_13835

2. Hydroxymethylpyrimidine Phosphokinase, EC 2.7.4.7
   4-Amino-5-phosphomethyl-2-methylpyrimidine + ATP <-> 4-Amino-2-methyl-5-diphosphomethylpyrimidine + ADP  (cytosol)
   Genes: ehr:EHR_13940 or ehr:EHR_13835

3. Tmp-Ppase, EC 2.5.1.3
   H+ + 4-Methyl-5--2-phosphoethyl-thiazole + 4-Amino-2-methyl-5-diphosphomethylpyrimidine <-> PPi + Thiamine phosphate  (cytosol)
   Genes: ehr:EHR_13950

4. Rxnqt-4191.D, EC 3.1.3.-, 3.1.3.100, 3.1.3.2
   Thiamine phosphate + H2O -> Thiamin + Phosphate + H+  (cytosol)
   Genes: ehr:EHR_05705 or psuu:Psuf_007680

5. Thiamine Pyrophosphokinase, EC 2.7.6.2
   ATP + Thiamin <-> AMP + TPP + H+  (cytosol)
   Genes: ehr:EHR_05715

6. Thiamin Diphosphate Phosphohydrolase, EC 3.6.1.15
   H2O + TPP <-> Phosphate + H+ + Thiamine phosphate  (cytosol)
   Genes: ehr:EHR_05705 or psuu:Psuf_007680

7. Hydroxyethylthiazole Kinase, EC 2.7.1.50
   4-Methyl-5--2-hydroxyethyl-thiazole + ATP <-> 4-Methyl-5--2-phosphoethyl-thiazole + ADP + H+  (cytosol)
   Genes: ehr:EHR_13945

8. Thiamin Hydrolase, EC 3.5.99.2
   Toxopyrimidine + 4-Methyl-5--2-hydroxyethyl-thiazole -> H2O + Thiamin  (cytosol)
   Genes: ehr:EHR_13955

9. 1-Deoxy-D-Xylulose-5-Phosphate Synthase, EC 2.2.1.7
   Pyruvate + H+ + Glyceraldehyde3-phosphate -> 1-deoxy-D-xylulose5-phosphate + CO2  (cytosol)
   Genes: ehr:EHR_11420

Genes: ehr:EHR_05705, psuu:Psuf_007680, ehr:EHR_13940, ehr:EHR_13835, ehr:EHR_13945, ehr:EHR_13955, ehr:EHR_11420, ehr:EHR_05715, ehr:EHR_13950

Subsystem: Thiamine metabolism